SRR9222236.asm1 (Gibbons-Lab/2021_microbiome_course_data): Purine metabolism
Organism: an organism or community that the file does not name
12 reactions and 10 genes.
The model file names no subsystems; reactions are grouped by the subsystem or pathway that their identifiers have in BiGG, VMH, KEGG or MetaCyc, so a group may be only a fragment of its pathway.

- DGDP + H+ + Phosphoenolpyruvate -> DGTP + Pyruvate in the cytosol. DGTP:pyruvate 2-O-phosphotransferase, cytosol (EC 2.7.1.40), encoded by k79_39_13.
- ATP + Reduced FMN -> DATP + FMN C17H19N4O9P + H2O in the cytosol. ANTDR, encoded by k79_23_35.
- ADP + ATP + 4 H+ -> P1,P3-Bis(5-adenosyl) triphosphate + Diphosphate in the cytosol. AP3S, encoded by k79_123_18.
- H2O + P1,P3-Bis(5-adenosyl) triphosphate -> ADP + AMP + 5 H+ in the cytosol. TPHAP, no gene assigned.
- ATP + Deoxyadenosine -> ADP + DAMP + H+ in the cytosol. Deoxyadenosine kinase (EC 2.7.1.145, 2.7.1.74, 2.7.1.76), encoded by k79_17_72 or k79_59_1.
- ATP + Deoxyguanosine -> ADP + DGMP + H+ in the cytosol. Deoxyguanosine kinase (EC 2.7.1.113, 2.7.1.145, 2.7.1.74), encoded by k79_119_10 or k79_17_72 or k79_59_2.
- ATP + GTP + 6 H+ -> AMP + PppGpp in the cytosol. GDPDPKE, encoded by k79_119_91 or k79_129_68.
- H2O + PppGpp -> 8 H+ + Phosphate + Guanosine 3',5'-bis(diphosphate) in the cytosol. GDTPR, encoded by k79_129_68 or k79_23_89.
- H2O + PppGpp -> GTP + 7 H+ + Diphosphate in the cytosol. PPGPPDPE, encoded by k79_119_91.
- 2-Deoxy-D-ribose 1-phosphate + 2 H+ <-> 2-deoxy-alpha-D-ribose 1-phosphate in the cytosol. R1PI, no gene assigned.
- Reduced FMN + GTP -> DGTP + FMN C17H19N4O9P + H2O in the cytosol. RNTR2_2, encoded by k79_23_35.
- DADP + H+ + Phosphoenolpyruvate -> DATP + Pyruvate in the cytosol. DATP:pyruvate O2-phosphotransferase Purine metabolism EC:2.7.1.40, encoded by k79_39_13.